A KEGG organism pathway
Organism: Corynebacterium sp. 22KM0430
The steps and any description are KEGG's general ones. This genome's genes are matched to them by orthology.
Only part of this genome's gene assignments is listed here.

[Reactions]
Xanthosine 5'-phosphate => GMP. ATP + Xanthosine 5'-phosphate + Ammonia <=> AMP + Diphosphate + GMP (R01230, EC 6.3.5.2). Catalysed by GMP synthase (glutamine-hydrolysing): guaA (OLX12_02185).
Xanthosine 5'-phosphate => GMP. ATP + Xanthosine 5'-phosphate + L-Glutamine + H2O <=> AMP + Diphosphate + GMP + L-Glutamate (R01231, EC 6.3.5.2). Catalysed by GMP synthase (glutamine-hydrolysing): guaA.
Hypoxanthine => IMP. IMP + Diphosphate <=> Hypoxanthine + 5-Phospho-alpha-D-ribose 1-diphosphate (R01132, EC 2.4.2.8). Catalysed by hypoxanthine phosphoribosyltransferase: hpt (OLX12_09965).
Guanine => GMP. GMP + Diphosphate <=> Guanine + 5-Phospho-alpha-D-ribose 1-diphosphate (R01229, EC 2.4.2.8). Catalysed by hypoxanthine phosphoribosyltransferase: hpt.
Xanthine => Xanthosine 5'-phosphate. Xanthosine 5'-phosphate + Diphosphate <=> Xanthine + 5-Phospho-alpha-D-ribose 1-diphosphate (R02142, EC 2.4.2.8). Catalysed by hypoxanthine phosphoribosyltransferase: hpt.

This pathway is Nucleotide metabolism - Corynebacterium sp. 22KM0430.
KEGG pathway cork01232
Class: Pathway map
